Nucleotide excision repair - Haemophilus influenzae R2846 (nontypeable)
KEGG pathway hie03420
Organism: Haemophilus influenzae R2846 (nontypeable) (Prokaryotes > Bacteria > other Gammaproteobacteria > Haemophilus)
The steps and any description are KEGG's general ones. This genome's genes are matched to them by orthology.
Class: Genetic Information Processing > Replication and repair

## Genes
mfd (R2846_0783): Transcription-repair coupling factor [K03723; EC 5.6.2.4]
uvrA (R2846_0354): Excinuclease ABC subunit A [K03701]
uvrB (R2846_0773): Excinuclease ABC, subunit B [K03702]
uvrC (R2846_0589): Excinuclease ABC subunit C [K03703]
uvrD (R2846_1156): DNA helicase II [K03657; EC 5.6.2.4]
polA (R2846_1472): DNA polymerase I [K02335; EC 2.7.7.7]
lig (R2846_1238): NAD-dependent DNA ligase [K01972; EC 6.5.1.2]
